Mannan Metabolism in an organism or community that the file does not name
Subsystem of CH13-bin.12 (IdunBurgos/Enrichment_cultures_GEM_analysis), a genome-scale metabolic model of an organism or community that the file does not name. It holds 4 reactions and 1 gene.
The model file names no subsystems; reactions are grouped by the subsystem or pathway that their identifiers have in BiGG, VMH, KEGG or MetaCyc, so a group may be only a fragment of its pathway.

1. Hydrolysis of galactomannan
   Galactomannan(n=4 repeat units mannose, alpha-1,4 man) + 3 H2O → D-Galactose + 3 D-Mannose  (cytosol)
   Genes: gene759
   MetaNetX MNXR99988

2. Hydrolysis of galactomannan
   Galactomannan(n=6 repeat units mannose, alpha-1,4 man) + 5 H2O → 2 D-Galactose + 4 D-Mannose  (cytosol)
   Genes: gene759
   MetaNetX MNXR99990

3. Hydrolysis of glucomannan
   Glucomannan (n=4 repeat units, glc beta-1,4 man) + 3 H2O → D-Glucose + 3 D-Mannose  (cytosol)
   Genes: gene759
   MetaNetX MNXR100181

4. Hydrolysis of glucomannan
   Glucomannan (n=6 repeat units, glc beta-1,4 man) + 5 H2O → 2 D-Glucose + 4 D-Mannose  (cytosol)
   Genes: gene759
   MetaNetX MNXR100183